One subsystem of GCA_030284685.1 (dienerlab/2026_strain_course), a genome-scale metabolic model of an organism or community that the file does not name: 12 reactions and 2 genes.

reaction | equation | compartment | EC | gene rule | PMID
methionine aminotransferase | L-Tyrosine + 4-methylthio 2-oxobutyrate <=> L-Methionine + p-hydroxyphenylpyruvate | cytosol | 2.6.1.1, 2.6.1.57, 2.6.1.5, 2.6.1.27 | JASUZV010000001_1_57 or JASUZV010000017_1_5 | -
2-keto-4-methylthiobutyrate transamination | L-Glutamate + 4-methylthio 2-oxobutyrate <=> L-Methionine + 2-Oxoglutarate | cytosol | 2.6.1.1, 2.6.1.57, 2.6.1.27 | JASUZV010000001_1_57 or JASUZV010000017_1_5 | -
L-Aspartate:2-oxoglutarate aminotransferase | 2-Oxoglutarate + L-Aspartate <=> L-Glutamate + Oxaloacetate | cytosol | 2.6.1.1, 2.6.1.57, 2.6.1.27 | JASUZV010000001_1_57 or JASUZV010000017_1_5 | -
L-Tryptophan:2-oxoglutarate aminotransferase | 2-Oxoglutarate + L-Tryptophan <=> L-Glutamate + Indolepyruvate | cytosol | 2.6.1.1, 2.6.1.57, 2.6.1.27 | JASUZV010000001_1_57 or JASUZV010000017_1_5 | -
L-Phenylalanine:2-oxoglutarate aminotransferase | 2-Oxoglutarate + L-Phenylalanine <=> L-Glutamate + Phenylpyruvate | cytosol | 2.6.1.1, 2.6.1.57, 2.6.1.27 | JASUZV010000001_1_57 or JASUZV010000017_1_5 | -
L-Tyrosine:2-oxoglutarate aminotransferase | 2-Oxoglutarate + L-Tyrosine <=> L-Glutamate + p-hydroxyphenylpyruvate | cytosol | 2.6.1.1, 2.6.1.57, 2.6.1.27 | JASUZV010000001_1_57 or JASUZV010000017_1_5 | -
L-Cysteine:2-oxoglutarate aminotransferase | 2-Oxoglutarate + L-Cysteine <=> L-Glutamate + Mercaptopyruvate | cytosol | 2.6.1.1, 2.6.1.57, 2.6.1.27 | JASUZV010000001_1_57 or JASUZV010000017_1_5 | -
L-Cysteate:2-oxoglutarate aminotransferase | 2-Oxoglutarate + L-Cysteate <=> L-Glutamate + 3-Sulfopyruvate | cytosol | 2.6.1.1, 2.6.1.57, 2.6.1.27 | JASUZV010000001_1_57 or JASUZV010000017_1_5 | -
3-Sulfino-L-alanine:2-oxoglutarate aminotransferase | 2-Oxoglutarate + 3-Sulfinoalanine <=> L-Glutamate + 3-Sulfinopyruvate | cytosol | 2.6.1.1, 2.6.1.57, 2.6.1.27 | JASUZV010000001_1_57 or JASUZV010000017_1_5 | -
5-Hydroxy-L-tryptophan:2-oxoglutarate aminotransferase | 2-Oxoglutarate + 5-Hydroxy-L-tryptophan <=> L-Glutamate + 5-Hydroxyindolepyruvate | cytosol | 2.6.1.1, 2.6.1.57, 2.6.1.27 | JASUZV010000001_1_57 or JASUZV010000017_1_5 | -
L-erythro-4-Hydroxyglutamate:2-oxoglutarate aminotransferase | 2-Oxoglutarate + (2S,4R)-2-amino-4-hydroxypentanedioate <=> L-Glutamate + (2R)-2-hydroxy-4-oxopentanedioate | cytosol | 2.6.1.1, 2.6.1.57, 2.6.1.27 | JASUZV010000001_1_57 or JASUZV010000017_1_5 | -
L-arogenate:2-oxoglutarate aminotransferase | Oxaloacetate + Pretyrosine <=> L-Aspartate + Prephenate | cytosol | 2.6.1.1, 2.6.1.57, 2.6.1.27 | JASUZV010000001_1_57 or JASUZV010000017_1_5 | -

Subsystem: L-tyrosine degradation IV (to 4-methylphenol)